iCHO_K1_published (KontoravdiLab/Bilevel-strain-design): CYSTEINE METABOLISM
Organism: an organism or community that the file does not name
3 reactions and 3 genes.

1. L-serine ammonia-lyase Glycine, serine and threonine metabolism EC:4.3.1.17
   L-serine => Ammonium + pyruvate  (cytosol)
   Genes: 100768948 or 100769224

2. L-Cysteine L-homocysteine-lyase (deaminating) Cysteine metabolism EC:4.4.1.1
   L-cysteine + H2O <=> hydrosulfide + H+ + Ammonium + pyruvate  (cytosol)

3. 3-Mercaptopyruvate:cyanide sulfurtransferase Cysteine metabolism EC:2.8.1.2
   H+ + 3-mercaptopyruvate + sulfite => hydroxidodioxidosulfidosulfate(1-) + pyruvate  (cytosol)
   Genes: 100763920

Genes: 100768948, 100769224, 100763920